One subsystem of SRR9205533.asm1 (Gibbons-Lab/2021_microbiome_course_data), a genome-scale metabolic model of an organism or community that the file does not name: 27 reactions and 21 genes.
The model file names no subsystems; reactions are grouped by the subsystem or pathway that their identifiers have in BiGG, VMH, KEGG or MetaCyc, so a group may be only a fragment of its pathway.

- N-Acetyl-L-glutamate + ATP -> N-Acetyl-L-glutamyl 5-phosphate + ADP in the cytosol. Acetylglutamate kinase (EC 2.7.2.8), encoded by k141_54_150.
- N-Acetyl-L-glutamate 5-semialdehyde + NADP+ + Phosphate <-> N-Acetyl-L-glutamyl 5-phosphate + H+ + NADPH in the cytosol. N-acetyl-g-glutamyl-phosphate reductase (EC 1.2.1.38), encoded by k141_54_120.
- N2-Acetyl-L-ornithine + H2O -> Acetate + Ornithine in the cytosol. Acetylornithine deacetylase (EC 3.5.1.14, 3.5.1.16), encoded by k141_55_579.
- Carbamoyl phosphate + Ornithine <-> L-Citrulline + H+ + Phosphate in the cytosol. Ornithine carbamoyltransferase (EC 2.1.3.3), encoded by k141_4_190 or k141_54_149.
- L-Aspartate + ATP + L-Citrulline -> AMP + N(omega)-(L-Arginino)succinate + H+ + Diphosphate in the cytosol. Argininosuccinate synthase (EC 6.3.4.5), encoded by k141_54_119 or k141_54_152.
- N(omega)-(L-Arginino)succinate <-> L-Arginine + Fumarate in the cytosol. Argininosuccinate lyase (EC 4.3.2.1), encoded by k141_54_152.
- L-Arginine + H+ -> Agmatine + CO2 in the cytosol. Arginine decarboxylase (EC 4.1.1.19), encoded by k141_63_70.
- Agmatine + H2O -> Putrescine + Urea in the cytosol. Agmatinase (EC 3.5.3.11), encoded by k141_4_45.
- 2-Oxoglutarate + Putrescine -> 4-Aminobutanal + L-Glutamate in the cytosol. Putrescine Transaminase (EC 2.6.1.29, 2.6.1.82), encoded by k141_55_62.
- 4-Aminobutanal + H2O + NAD+ -> 4-Aminobutanoate + 2 H+ + NADH in the cytosol. Aminobutyraldehyde dehydrogenase (EC 1.2.1.-, 1.2.1.19, 1.2.1.3), no gene assigned.
- 4-Aminobutanoate + 2-Oxoglutarate -> L-Glutamate + Succinic semialdehyde in the cytosol. 4-aminobutyrate transaminase (EC 2.6.1.19), encoded by k141_54_148.
- N2-Acetyl-L-ornithine + 2-Oxoglutarate <-> N-Acetyl-L-glutamate 5-semialdehyde + L-Glutamate in the cytosol. Acetylornithine transaminase (EC 2.6.1.11), encoded by k141_54_148 or k141_55_62.
- ATP + L-Glutamate -> ADP + L-Glutamate 5-phosphate in the cytosol. Glutamate 5-kinase (EC 2.7.2.11), encoded by k141_9_63 or k141_9_64.
- L-Glutamate 5-phosphate + H+ + NADPH -> L-Glutamate 5-semialdehyde + NADP+ + Phosphate in the cytosol. Glutamate-5-semialdehyde dehydrogenase (EC 1.2.1.41), encoded by k141_9_63.
- L-Glutamate 5-semialdehyde -> 1-Pyrroline-5-carboxylate + H2O + H+ in the cytosol. L-glutamate 5-semialdehyde dehydratase (spontaneous), spontaneous (no gene).
- 1-Pyrroline-5-carboxylate + 2 H+ + NADPH -> NADP+ + L-Proline in the cytosol. Pyrroline-5-carboxylate reductase (EC 1.5.1.2), encoded by k141_63_166.
- Ornithine <-> Ammonium + L-Proline in the cytosol. Ornithine cyclodeaminase (EC 4.3.1.12), encoded by k141_54_128.
- 1-Pyrroline-5-carboxylate + 2 H+ + NADH -> NAD+ + L-Proline in the cytosol. Pyrroline-5-carboxylate reductase(nadh) (EC 1.5.1.2, 1.5.99.8), encoded by k141_63_166.
- 2-Oxoglutarate + Ornithine <-> L-Glutamate 5-semialdehyde + L-Glutamate in the cytosol. Ornithine transaminase (EC 2.6.1.13), encoded by k141_54_148 or k141_55_62.
- L-Glutamate 5-phosphate + H+ + NADH -> L-Glutamate 5-semialdehyde + NAD+ + Phosphate in the cytosol. Glutamate 5 semialdehyde dehydrogenase (EC 1.2.1.41), encoded by k141_9_63.
- L-Arginine <-> D-Arginine in the cytosol. Arginine racemase, encoded by k141_66_40.
- H+ + Ornithine -> CO2 + Putrescine in the cytosol. Ornithine Decarboxylase (EC 4.1.1.17), encoded by k141_63_70.
- H2O + L-Prolinylglycine -> Glycine + L-Proline in the cytosol. Aminopeptidase (pro-gly), encoded by k141_29_13.
- 2 ATP + L-Glutamine + H2O + Bicarbonate -> 2 ADP + Carbamoyl phosphate + L-Glutamate + 2 H+ + Phosphate in the cytosol. Carbamoyl-phosphate synthase (glutamine-hydrolysing) (EC 6.3.5.5), encoded by k141_4_182 or k141_4_183 or k141_4_190 or (k141_4_182 and k141_4_183).
- L 1 Pyrroline 3 hydroxy 5 carboxylate + 2 H+ + NADPH <-> Trans 4 Hydroxy L proline + NADP+ in the cytosol. L hydroxyproline reductase  NADP (EC 1.5.1.12, 1.5.1.2), no gene assigned.
- L 1 Pyrroline 3 hydroxy 5 carboxylate + 2 H2O + NAD+ -> L erythro 4 Hydroxyglutamate + H+ + NADH in the cytosol. L-1-pyrroline-3-hydroxy-5-carboxylate dehydrogenase (EC 1.2.1.88, 1.5.1.12), no gene assigned.
- 2-Oxoglutarate + L erythro 4 Hydroxyglutamate -> 4 Hydroxy 2 oxoglutarate + L-Glutamate in the cytosol. L erythro 4 Hydroxyglutamate2 oxoglutarate aminotransferase (EC 2.6.1.23), encoded by k141_4_69 or k141_56_24.

Subsystem: Arginine and proline metabolism